One subsystem of Atribacterota (hariszaf/metabolic_toy_model), a genome-scale metabolic model of an organism or community that the file does not name: 7 reactions and 5 genes.
The model file names no subsystems; reactions are grouped by the subsystem or pathway that their identifiers have in BiGG, VMH, KEGG or MetaCyc, so a group may be only a fragment of its pathway.

1. N-Acetyl-D-glucosamine-6-phosphate amidohydrolase, EC 3.5.1.25
   H2O + N-Acetyl-D-glucosamine 6-phosphate <-> Acetate + D-Glucosamine phosphate  (cytosol)
   Genes: ENSB:BUZzofWH81KHWMt

2. D-Glucosamine 1-phosphate 1,6-phosphomutase, EC 5.4.2.10
   D-Glucosamine1-phosphate <-> D-Glucosamine phosphate  (cytosol)
   Genes: ENSB:cfg1QhWSdELBevC

3. Acetyl-CoA:D-glucosamine-1-phosphate N-acetyltransferase, EC 2.3.1.157
   Acetyl-CoA + D-Glucosamine1-phosphate -> CoA + H+ + N-Acetyl-D-glucosamine1-phosphate  (cytosol)
   Genes: ENSB:YBy12rjpeFTn2ku and ENSB:YBy12rjpeFTn2ku

4. UTP:N-acetyl-alpha-D-glucosamine-1-phosphate uridylyltransferase, EC 2.7.7.23
   UTP + N-Acetyl-D-glucosamine1-phosphate -> PPi + UDP-N-acetylglucosamine  (cytosol)
   Genes: ENSB:YBy12rjpeFTn2ku and ENSB:YBy12rjpeFTn2ku

5. UDP-N-acetyl-D-glucosamine 2-epimerase, EC 3.2.1.183, 5.1.3.14
   H2O + UDP-N-acetylglucosamine -> UDP + N-Acetyl-D-mannosamine  (cytosol)
   Genes: ENSB:i0xHTP04j6DQu1w

6. UDP-N-acetyl-D-glucosamine 2-epimerase, EC 5.1.3.14
   UDP-N-acetylglucosamine <-> UDP-N-acetyl-D-mannosamine  (cytosol)
   Genes: ENSB:i0xHTP04j6DQu1w

7. Phosphoenolpyruvate:UDP-N-acetyl-D-glucosamine 1-carboxyvinyl-transferase, EC 2.5.1.7
   UDP-N-acetylglucosamine + Phosphoenolpyruvate -> Phosphate + UDP-N-acetylglucosamine enolpyruvate  (cytosol)
   Genes: ENSB:3v6RZdUYXzI24Me

Subsystem: Amino sugar and nucleotide sugar metabolism